Valine, leucine and isoleucine biosynthesis in Thermotoga maritima MSB8
Subsystem of Thermotoga_maritima_MSB8_SEED_model (Waschina/gapseqEval), a genome-scale metabolic model of Thermotoga maritima MSB8. It holds 7 reactions and 5 genes.
The model file names no subsystems; reactions are grouped by the subsystem or pathway that their identifiers have in BiGG, VMH, KEGG or MetaCyc, so a group may be only a fragment of its pathway.

- H2O + Acetyl-CoA + 3-Methyl-2-oxobutanoate => CoA + H+ + 2-Isopropylmalate in the cytosol_0. acetyl CoA 3 methyl 2 oxobutanoate C acetyltransferase thioester hydrolysing carboxymethyl forming (EC 2.3.3.13, 4.1.3.12), encoded by fig|243274.17.peg.552.
- 2-Isopropylmalate <=> H2O + 2-Isopropylmaleate in the cytosol_0. 2-Isopropylmalate hydro-lyase (EC 4.2.1.33), encoded by fig|243274.17.peg.554 or fig|243274.17.peg.553 or (fig|243274.17.peg.554 and fig|243274.17.peg.553).
- 3-Isopropylmalate <=> H2O + 2-Isopropylmaleate in the cytosol_0. 3-Isopropylmalate hydro-lyase (EC 4.2.1.33), encoded by fig|243274.17.peg.554 or fig|243274.17.peg.553 or (fig|243274.17.peg.553 and fig|243274.17.peg.554).
- NAD + 3-Isopropylmalate <=> NADH + H+ + 2-isopropyl-3-oxosuccinate in the cytosol_0. 3-Isopropylmalate:NAD+ oxidoreductase (EC 1.1.1.85), encoded by fig|243274.17.peg.555 or fig|243274.17.peg.555.
- H+ + 2-isopropyl-3-oxosuccinate => CO2 + 4MOP in the cytosol_0. 2-Oxo-4-methyl-3-carboxypentanoate decarboxylation, encoded by fig|243274.17.peg.555.
- 2,3-Dihydroxy-3-methylvalerate => H2O + 3MOP in the cytosol_0. 2 3 Dihydroxy 3 methylpentanoate hydro lyase (EC 4.2.1.9), encoded by fig|243274.17.peg.550.
- NADH + CO2 + 2-Oxobutyrate <=> NAD + D-erythro-3-Methylmalate in the cytosol_0. 2R 3S 3 methylmalate NAD plus oxidoreductase (EC 1.1.1.85), encoded by fig|243274.17.peg.555.

Genes: fig|243274.17.peg.552, fig|243274.17.peg.554, fig|243274.17.peg.553, fig|243274.17.peg.555, fig|243274.17.peg.550